B_fragilis_HM_713 (behzadk/ParaGEM): Starch metabolism
Organism: an organism or community that the file does not name
3 reactions and 2 genes.
The model file names no subsystems; reactions are grouped by the subsystem or pathway that their identifiers have in BiGG, VMH, KEGG or MetaCyc, so a group may be only a fragment of its pathway.

- 499 H2O + Starch n=1200 repeat units (300 repeat units amylose, 900 repeat units amylopectin, corresponds to potatoe starch) → 100 D-Glucose + 100 Maltose + 300 Maltotriose in the extracellular space. Starch hydrolysis by alpha-1,4-amylase and alpha-1,6 pullulanase, encoded by EIY44098_1 and EIY48473_1.
- 199 H2O + Amylose (n=300 repeat units, alpha-1,4-glc) → 100 D-Glucose + 100 Maltose in the extracellular space. Amylose hydrolysis by alpha-1,4-amylase, encoded by EIY44098_1.
- 399 H2O + Pullulan (n=1200 repeat units, alpha-1,4 and alph-1,6 bounds) → 400 Maltotriose in the extracellular space. Pullulane hydrolysis by alpha-1,6 pullulanase and ?, encoded by EIY48473_1.